860.19 (emmamglass/PATHGENN): Phenylalanine, tyrosine and tryptophan biosynthesis
Organism: Fusobacterium periodonticum
16 reactions and 16 genes.
The model file names no subsystems; reactions are grouped by the subsystem or pathway that their identifiers have in BiGG, VMH, KEGG or MetaCyc, so a group may be only a fragment of its pathway.
Gene identifiers with a prefix, such as ptp:RCA23_c30470, appear to be sequence matches in KEGG and can belong to other species.

1. Shikimate 5-Dehydrogenase, EC 1.1.1.25, 1.1.1.282
   NADP + Shikimate <-> NADPH + H+ + 3-Dehydroshikimate  (cytosol)
   Genes: ptp:RCA23_c30470 or fpei:C4N17_09920

2. 3-DEHYDROQUINATE-DEHYDRATASE-RXN, EC 4.2.1.10
   5-Dehydroquinate <-> H2O + 3-Dehydroshikimate  (cytosol)
   Genes: fpei:C4N17_09915

3. L-Arogenate hydro-lyase (decarboxylating), EC 4.2.1.51, 4.2.1.91
   Pretyrosine + H+ -> L-Phenylalanine + H2O + CO2  (cytosol)
   Genes: ipo:Ilyop_1568 or ncb:C0V82_24565

4. ATP:shikimate 3-phosphotransferase, EC 2.7.1.71
   ATP + Shikimate <-> 3-phosphoshikimate + ADP + H+  (cytosol)
   Genes: fpei:C4N17_05320

5. 3-Phosphoshikimate 1-Carboxyvinyltransferase, EC 2.5.1.19
   Phosphoenolpyruvate + 3-phosphoshikimate -> Phosphate + 5-O--1-Carboxyvinyl-3-phosphoshikimate  (cytosol)
   Genes: fpei:C4N17_04980

6. Chorismate Synthase, EC 4.2.3.5
   5-O--1-Carboxyvinyl-3-phosphoshikimate -> Chorismate + Phosphate  (cytosol)
   Genes: fpei:C4N17_04975

7. Chorismate Mutase, EC 5.4.99.5
   Chorismate -> Prephenate  (cytosol)
   Genes: fnt:HMPREF0405_02106 or fpei:C4N17_12675

8. Prephenate Dehydratase, EC 4.2.1.51, 4.2.1.91
   H+ + Prephenate -> Phenylpyruvate + H2O + CO2  (cytosol)
   Genes: ipo:Ilyop_1568 or ncb:C0V82_24565

9. L-arogenate:2-oxoglutarate aminotransferase, EC 2.6.1.57, 2.6.1.78
   Oxaloacetate + Pretyrosine <-> L-Aspartate + Prephenate  (cytosol)
   Genes: fpei:C4N17_02610

10. ANS, EC 4.1.3.27
   L-Glutamine + Chorismate -> Anthranilate + Pyruvate + L-Glutamate + H+  (cytosol)
   Genes: bba:Bd0234 or sen:SACE_5354

11. ANPRT, EC 2.4.2.18
   Anthranilate + PRPP -> N-5-phosphoribosyl-anthranilate + PPi + H+  (cytosol)
   Genes: daa:AKL17_1428

12. Chorismate Pyruvate-Lyase (Amino-Accepting; Anthranilate-Forming), EC 4.1.3.27
   NH3 + Chorismate -> H2O + Pyruvate + H+ + Anthranilate  (cytosol)
   Genes: bba:Bd0234 or sen:SACE_5354

13. (1S,2R)-1-C-(Indol-3-Yl)Glycerol 3-Phosphate D-Glyceraldehyde-3-Phosphate-Lyase, EC 4.1.2.8, 4.2.1.20
   Indoleglycerol phosphate <-> indol + Glyceraldehyde3-phosphate  (cytosol)
   Genes: fpei:C4N17_04485

14. L-Serine hydro-lyase (adding indoleglycerol-phosphate), EC 4.2.1.122, 4.2.1.20
   L-Serine + indol -> L-Tryptophan + H2O  (cytosol)
   Genes: fpei:C4N17_04485

15. Dahpsyn-Rxn.N, EC 2.5.1.54, 4.1.2.15
   H2O + Phosphoenolpyruvate + D-Erythrose4-phosphate -> DAHP + Phosphate  (cytosol)
   Genes: fpei:C4N17_10190

16. 2-Dehydro-3-Deoxy-D-Arabino-Heptonate 7-Phosphate Phosphate-Lyase (Cyclyzing), EC 4.2.3.4
   DAHP -> Phosphate + 5-Dehydroquinate  (cytosol)

Genes: ptp:RCA23_c30470, fpei:C4N17_09920, fpei:C4N17_04975, fnt:HMPREF0405_02106, fpei:C4N17_12675, ipo:Ilyop_1568, ncb:C0V82_24565, bba:Bd0234, sen:SACE_5354, fpei:C4N17_05320, fpei:C4N17_04980, fpei:C4N17_09915, fpei:C4N17_02610, daa:AKL17_1428, fpei:C4N17_04485, fpei:C4N17_10190